Transport of unknown mechanism in an organism or community that the file does not name
Subsystem of SRR9222338.asm1 (Gibbons-Lab/2021_microbiome_course_data), a genome-scale metabolic model of an organism or community that the file does not name. It holds 8 reactions.
The model file names no subsystems; reactions are grouped by the subsystem or pathway that their identifiers have in BiGG, VMH, KEGG or MetaCyc, so a group may be only a fragment of its pathway.

reaction | equation | compartment | EC | gene rule | PMID
BTNTe: Release of biotin across the basolatral membrane | Biotin [cytosol] ⇌ Biotin [extracellular space] | several | - | - | -
D23APt | 2,3-diaminopropionate [extracellular space] → 2,3-diaminopropionate [cytosol] | several | - | - | -
DH23t | 2,3-Dihydroxybenzoate [cytosol] + H+ [cytosol] → 2,3-dihydroxybenzoate [extracellular space] | several | - | - | -
DHPt | 4,5-dihydroxy-2,3-pentanedione [cytosol] → 4,5-dihydroxy-2,3-pentanedione [extracellular space] | several | - | - | -
HAMt | Hydroxylamine [extracellular space] → Hydroxylamine [cytosol] | several | - | - | -
IBTOLt | Isobutanol [cytosol] → Isobutanol [extracellular space] | several | - | - | -
ICAPt | Isocaproate [cytosol] → Isocaproate [extracellular space] | several | - | - | -
IVALt | Isovalerate [cytosol] → Isovalerate [extracellular space] | several | - | - | -